Membrane Lipid Metabolism in an organism or community that the file does not name
Subsystem of lane122s000533_bin.10.p (franciscozorrilla/soil_auxo), a genome-scale metabolic model of an organism or community that the file does not name. It holds 51 reactions and 12 genes.
The model file names no subsystems; reactions are grouped by the subsystem or pathway that their identifiers have in BiGG, VMH, KEGG or MetaCyc, so a group may be only a fragment of its pathway.

reaction | equation | compartment | EC | gene rule | PMID
CTECOAI6: 3-cis-2-trans-enoyl-CoA isomerase | Tetradecenoyl-CoA (n-C14:1CoA) <-> Trans-Tetradec-2-enoyl-CoA | cytosol | 5.3.3.8 | NODE_5_length_225508_cov_195_853064_196 or NODE_7_length_113507_cov_229_418593_68 | -
ECOAH6: 3-hydroxyacyl-CoA dehydratase (3-hydroxytetradecanoyl-CoA) | (S)-3-Hydroxytetradecanoyl-CoA <-> H2O + Trans-Tetradec-2-enoyl-CoA | cytosol | 4.2.1.17, 4.2.1.74 | NODE_1_length_1213536_cov_153_180221_680 or NODE_5_length_225508_cov_195_853064_196 or NODE_7_length_113507_cov_229_418593_68 | -
CTECOAI7: 3-cis-2-trans-enoyl-CoA isomerase | Hexadecenoyl-CoA (n-C16:1CoA) <-> Trans-Hexadec-2-enoyl-CoA | cytosol | 5.3.3.8 | NODE_5_length_225508_cov_195_853064_196 or NODE_7_length_113507_cov_229_418593_68 | -
ECOAH7: 3-hydroxyacyl-CoA dehydratase (3-hydroxyhexadecanoyl-CoA) | (S)-3-Hydroxyhexadecanoyl-CoA <-> H2O + Trans-Hexadec-2-enoyl-CoA | cytosol | 4.2.1.17, 4.2.1.74 | NODE_1_length_1213536_cov_153_180221_680 or NODE_5_length_225508_cov_195_853064_196 or NODE_7_length_113507_cov_229_418593_68 | -
CTECOAI8: 3-cis-2-trans-enoyl-CoA isomerase | Octadecenoyl-CoA (n-C18:1CoA) <-> Trans-Octadec-2-enoyl-CoA | cytosol | 5.3.3.8 | NODE_5_length_225508_cov_195_853064_196 or NODE_7_length_113507_cov_229_418593_68 | -
ECOAH8: 3-hydroxyacyl-CoA dehydratase (3-hydroxyoctadecanoyl-CoA) | (S)-3-Hydroxyoctadecanoyl-CoA <-> H2O + Trans-Octadec-2-enoyl-CoA | cytosol | 4.2.1.134, 4.2.1.17 | NODE_1_length_1213536_cov_153_180221_680 or NODE_5_length_225508_cov_195_853064_196 or NODE_7_length_113507_cov_229_418593_68 | -
ACACT10: 3-ketoacyl-CoA thiolase | 3-Oxododecanoyl-CoA + CoA -> Acetyl-CoA + Decanoyl-CoA (n-C10:0CoA) | cytosol | - | NODE_1_length_1213536_cov_153_180221_681 or NODE_7_length_113507_cov_229_418593_66 | -
ACACT1r: Acetyl-CoA C-acetyltransferase | 2 Acetyl-CoA <-> Acetoacetyl-CoA + CoA | cytosol | 2.3.1.9 | NODE_3_length_481257_cov_229_487344_27 or NODE_5_length_225508_cov_195_853064_27 or NODE_7_length_113507_cov_229_418593_66 | -
HACD1: 3-hydroxyacyl-CoA dehydrogenase (acetoacetyl-CoA) | Acetoacetyl-CoA + H+ + NADH <-> (S)-3-Hydroxybutanoyl-CoA + NAD+ | cytosol | 1.1.1.35 | NODE_1_length_1213536_cov_153_180221_680 or NODE_2_length_928667_cov_181_761190_686 or NODE_5_length_225508_cov_195_853064_186 | -
ECOAH1: 3-hydroxyacyl-CoA dehydratase (3-hydroxybutanoyl-CoA) | (S)-3-Hydroxybutanoyl-CoA <-> Crotonoyl-CoA + H2O | cytosol | 4.2.1.150, 4.2.1.17, 4.2.1.55 | NODE_1_length_1213536_cov_153_180221_680 or NODE_5_length_225508_cov_195_853064_196 or NODE_7_length_113507_cov_229_418593_68 | -
HACD1i: 3-hydroxyacyl-CoA dehydrogenase (acetoacetyl-CoA) | (S)-3-Hydroxybutanoyl-CoA + NAD+ -> Acetoacetyl-CoA + H+ + NADH | cytosol | 1.1.1.35 | NODE_1_length_1213536_cov_153_180221_680 | -
KAT1: 3-ketoacyl-CoA thiolase | Acetoacetyl-CoA + CoA -> 2 Acetyl-CoA | cytosol | 2.3.1.9 | NODE_1_length_1213536_cov_153_180221_681 or NODE_7_length_113507_cov_229_418593_66 | -
ACACT2r: Acetyl-CoA C-acyltransferase (butanoyl-CoA) (r) | Acetyl-CoA + Butanoyl-CoA <-> 3-Oxohexanoyl-CoA + CoA | cytosol | 2.3.1.16, 2.3.1.9 | NODE_5_length_225508_cov_195_853064_27 or NODE_7_length_113507_cov_229_418593_66 | -
ACACT11: 3-ketoacyl-CoA thiolase | 3-Oxohexanoyl-CoA + CoA -> Acetyl-CoA + Butanoyl-CoA | cytosol | - | NODE_1_length_1213536_cov_153_180221_681 or NODE_7_length_113507_cov_229_418593_66 | -
ACACT3r: Acetyl-CoA C-acyltransferase (hexanoyl-CoA) (r) | Acetyl-CoA + Hexanoyl-CoA (n-C6:0CoA) <-> 3-Oxooctanoyl-CoA + CoA | cytosol | 2.3.1.9 | NODE_5_length_225508_cov_195_853064_27 or NODE_7_length_113507_cov_229_418593_66 | -
ACACT8: 3-ketoacyl-CoA thiolase | 3-Oxooctanoyl-CoA + CoA -> Acetyl-CoA + Hexanoyl-CoA (n-C6:0CoA) | cytosol | - | NODE_1_length_1213536_cov_153_180221_681 or NODE_7_length_113507_cov_229_418593_66 | -
ACACT4r: Acetyl-CoA C-acyltransferase (octanoyl-CoA) (r) | Acetyl-CoA + Octanoyl-CoA (n-C8:0CoA) <-> 3-Oxodecanoyl-CoA + CoA | cytosol | 2.3.1.16, 2.3.1.9 | NODE_5_length_225508_cov_195_853064_27 or NODE_7_length_113507_cov_229_418593_66 | -
ACACT13: 3-ketoacyl-CoA thiolase | 3-Oxodecanoyl-CoA + CoA -> Acetyl-CoA + Octanoyl-CoA (n-C8:0CoA) | cytosol | - | NODE_1_length_1213536_cov_153_180221_681 or NODE_7_length_113507_cov_229_418593_66 | -
ACACT5r: Acetyl-CoA C-acyltransferase (decanoyl-CoA) (r) | Acetyl-CoA + Decanoyl-CoA (n-C10:0CoA) <-> 3-Oxododecanoyl-CoA + CoA | cytosol | 2.3.1.9 | NODE_7_length_113507_cov_229_418593_66 | -
HACD5: 3-hydroxyacyl-CoA dehydrogenase (3-oxododecanoyl-CoA) | 3-Oxododecanoyl-CoA + H+ + NADH <-> (S)-3-Hydroxydodecanoyl-CoA + NAD+ | cytosol | 1.1.1.211, 1.1.1.35 | NODE_1_length_1213536_cov_153_180221_680 or NODE_2_length_928667_cov_181_761190_686 or NODE_5_length_225508_cov_195_853064_186 | -
ECOAH5: 3-hydroxyacyl-CoA dehydratase (3-hydroxydodecanoyl-CoA) | (S)-3-Hydroxydodecanoyl-CoA <-> Trans-Dodec-2-enoyl-CoA + H2O | cytosol | 4.2.1.17, 4.2.1.74 | NODE_1_length_1213536_cov_153_180221_680 or NODE_5_length_225508_cov_195_853064_196 or NODE_7_length_113507_cov_229_418593_68 | -
ACOAD5f: Acyl-CoA dehydrogenase (dodecanoyl-CoA) | Dodecanoyl-CoA (n-C12:0CoA) + FAD <-> Trans-Dodec-2-enoyl-CoA + FADH2 | cytosol | 1.3.3.6, 1.3.8.7, 1.3.8.8, 1.3.99.-, 1.3.99.3 | - | -
HACD5i: 3-hydroxyacyl-CoA dehydrogenase (3-oxododecanoyl-CoA) | (S)-3-Hydroxydodecanoyl-CoA + NAD+ -> 3-Oxododecanoyl-CoA + H+ + NADH | cytosol | 1.1.1.211, 1.1.1.35 | NODE_1_length_1213536_cov_153_180221_680 | -
ACACT6r: Acetyl-CoA C-acyltransferase (dodecanoyl-CoA) (r) | Acetyl-CoA + Dodecanoyl-CoA (n-C12:0CoA) <-> 3-Oxotetradecanoyl-CoA + CoA | cytosol | 2.3.1.16, 2.3.1.9 | NODE_7_length_113507_cov_229_418593_66 | -
ACACT9: 3-ketoacyl-CoA thiolase | 3-Oxotetradecanoyl-CoA + CoA -> Acetyl-CoA + Dodecanoyl-CoA (n-C12:0CoA) | cytosol | - | NODE_1_length_1213536_cov_153_180221_681 or NODE_7_length_113507_cov_229_418593_66 | -
ACACT7r: Acetyl-CoA C-acyltransferase (tetradecanoyl-CoA) (r) | Acetyl-CoA + Tetradecanoyl-CoA (n-C14:0CoA) <-> 3-Oxohexadecanoyl-CoA + CoA | cytosol | 2.3.1.155, 2.3.1.16, 2.3.1.9 | NODE_5_length_225508_cov_195_853064_27 or NODE_7_length_113507_cov_229_418593_66 | -
ACACT12: 3-ketoacyl-CoA thiolase | 3-Oxohexadecanoyl-CoA + CoA -> Acetyl-CoA + Tetradecanoyl-CoA (n-C14:0CoA) | cytosol | - | NODE_1_length_1213536_cov_153_180221_681 or NODE_7_length_113507_cov_229_418593_66 | -
ACACT8r: Acetyl-CoA acyltransferase (hexadecanoyl-CoA), (r) | 3-Oxooctadecanoyl-CoA + CoA <-> Acetyl-CoA + Palmitoyl-CoA (n-C16:0CoA) | cytosol | - | NODE_1_length_1213536_cov_153_180221_681 or NODE_7_length_113507_cov_229_418593_66 | -
ACCOAC: Acetyl-CoA carboxylase | Acetyl-CoA + ATP + Bicarbonate -> ADP + H+ + Malonyl CoA + Phosphate | cytosol | 6.4.1.2 | NODE_1_length_1213536_cov_153_180221_373 or NODE_2_length_928667_cov_181_761190_386 | -
MCOATA: Malonyl-CoA-ACP transacylase | Acyl carrier protein + Malonyl CoA <-> CoA + Malonyl-[acyl-carrier protein] | cytosol | 2.3.1.-, 2.3.1.0, 2.3.1.39, 2.3.1.85, 2.3.1.86 | NODE_1_length_1213536_cov_153_180221_630 | -
VCACT: Acetyl-CoA C-acyltransferase (3-oxovaleryl-CoA) | Acetyl-CoA + Propanoyl-CoA <-> 3-Ocopentanoyl-CoA + CoA | cytosol | - | NODE_7_length_113507_cov_229_418593_66 | -
HVCD: 3-hydroxyacyl-CoA dehydrogenase (3-hydroxyacyl-CoA dehydrogenase (3-oxovaleryl-CoA)) | 3-Ocopentanoyl-CoA + H+ + NADH <-> 3-Hydroxypentoyl-CoA + NAD+ | cytosol | - | NODE_2_length_928667_cov_181_761190_686 or NODE_5_length_225508_cov_195_853064_186 | -
VECOAH: 3-hydroxyacyl-CoA dehydratase (3-hydroxypentanoyl-CoA) | 3-Hydroxypentoyl-CoA <-> H2O + Pent-2-enoyl-CoA | cytosol | - | NODE_5_length_225508_cov_195_853064_196 or NODE_7_length_113507_cov_229_418593_68 | -
HACD7: 3-hydroxyacyl-CoA dehydrogenase (3-oxohexadecanoyl-CoA) | 3-Oxohexadecanoyl-CoA + H+ + NADH <-> (S)-3-Hydroxyhexadecanoyl-CoA + NAD+ | cytosol | 1.1.1.211, 1.1.1.35 | NODE_1_length_1213536_cov_153_180221_680 or NODE_2_length_928667_cov_181_761190_686 or NODE_5_length_225508_cov_195_853064_186 | -
HACD7i: 3-hydroxyacyl-CoA dehydrogenase (3-oxohexadecanoyl-CoA) | (S)-3-Hydroxyhexadecanoyl-CoA + NAD+ -> 3-Oxohexadecanoyl-CoA + H+ + NADH | cytosol | 1.1.1.211, 1.1.1.35 | NODE_1_length_1213536_cov_153_180221_680 | -
HACD6: 3-hydroxyacyl-CoA dehydrogenase (3-oxotetradecanoyl-CoA) | 3-Oxotetradecanoyl-CoA + H+ + NADH <-> (S)-3-Hydroxytetradecanoyl-CoA + NAD+ | cytosol | 1.1.1.211, 1.1.1.35 | NODE_1_length_1213536_cov_153_180221_680 or NODE_2_length_928667_cov_181_761190_686 or NODE_5_length_225508_cov_195_853064_186 | -
HACD6i: 3-hydroxyacyl-CoA dehydrogenase (3-oxotetradecanoyl-CoA) | (S)-3-Hydroxytetradecanoyl-CoA + NAD+ -> 3-Oxotetradecanoyl-CoA + H+ + NADH | cytosol | 1.1.1.211, 1.1.1.35 | NODE_1_length_1213536_cov_153_180221_680 | -
HACD4: 3-hydroxyacyl-CoA dehydrogenase (3-oxodecanoyl-CoA) | 3-Oxodecanoyl-CoA + H+ + NADH <-> (S)-3-Hydroxydecanoyl-CoA + NAD+ | cytosol | 1.1.1.211, 1.1.1.35 | NODE_1_length_1213536_cov_153_180221_680 or NODE_2_length_928667_cov_181_761190_686 or NODE_5_length_225508_cov_195_853064_186 | -
ECOAH4: 3-hydroxyacyl-CoA dehydratase (3-hydroxydecanoyl-CoA) | (S)-3-Hydroxydecanoyl-CoA <-> Trans-Dec-2-enoyl-CoA + H2O | cytosol | 4.2.1.17, 4.2.1.74 | NODE_1_length_1213536_cov_153_180221_680 or NODE_5_length_225508_cov_195_853064_196 or NODE_7_length_113507_cov_229_418593_68 | -
ACOAD4f: Acyl-CoA dehydrogenase (decanoyl-CoA) | Decanoyl-CoA (n-C10:0CoA) + FAD <-> Trans-Dec-2-enoyl-CoA + FADH2 | cytosol | 1.3.99.3 | - | -
HACD4i: 3-hydroxyacyl-CoA dehydrogenase (3-oxodecanoyl-CoA) | (S)-3-Hydroxydecanoyl-CoA + NAD+ -> 3-Oxodecanoyl-CoA + H+ + NADH | cytosol | 1.1.1.211, 1.1.1.35 | NODE_1_length_1213536_cov_153_180221_680 | -
ACOAD2f: Acyl-CoA dehydrogenase (hexanoyl-CoA) | FAD + Hexanoyl-CoA (n-C6:0CoA) <-> FADH2 + Trans-Hex-2-enoyl-CoA | cytosol | 1.3.99.3 | - | -
ECOAH2: 3-hydroxyacyl-CoA dehydratase (3-hydroxyhexanoyl-CoA) | (S)-3-Hydroxyhexanoyl-CoA <-> H2O + Trans-Hex-2-enoyl-CoA | cytosol | 4.2.1.17, 4.2.1.74 | NODE_1_length_1213536_cov_153_180221_680 or NODE_5_length_225508_cov_195_853064_196 or NODE_7_length_113507_cov_229_418593_68 | -
HACD3: 3-hydroxyacyl-CoA dehydrogenase (3-oxooctanoyl-CoA) | 3-Oxooctanoyl-CoA + H+ + NADH <-> (S)-3-Hydroxyoctanoyl-CoA + NAD+ | cytosol | 1.1.1.211, 1.1.1.35 | NODE_1_length_1213536_cov_153_180221_680 or NODE_2_length_928667_cov_181_761190_686 or NODE_5_length_225508_cov_195_853064_186 | -
ECOAH3: 3-hydroxyacyl-CoA dehydratase (3-hydroxyoctanoyl-CoA) | (S)-3-Hydroxyoctanoyl-CoA <-> H2O + Trans-Oct-2-enoyl-CoA | cytosol | 4.2.1.17, 4.2.1.74 | NODE_1_length_1213536_cov_153_180221_680 or NODE_5_length_225508_cov_195_853064_196 or NODE_7_length_113507_cov_229_418593_68 | -
HACD3i: 3-hydroxyacyl-CoA dehydrogenase (3-oxooctanoyl-CoA) | (S)-3-Hydroxyoctanoyl-CoA + NAD+ -> 3-Oxooctanoyl-CoA + H+ + NADH | cytosol | 1.1.1.211, 1.1.1.35 | NODE_1_length_1213536_cov_153_180221_680 | -
ACOAD1f: Acyl-CoA dehydrogenase (butanoyl-CoA) | Butanoyl-CoA + FAD -> Crotonoyl-CoA + FADH2 | cytosol | 1.3.3.6, 1.3.8.1, 1.3.8.7, 1.3.99.-, 1.3.99.3 | - | -
HACD2: 3-hydroxyacyl-CoA dehydrogenase (3-oxohexanoyl-CoA) | 3-Oxohexanoyl-CoA + H+ + NADH <-> (S)-3-Hydroxyhexanoyl-CoA + NAD+ | cytosol | 1.1.1.211, 1.1.1.35 | NODE_1_length_1213536_cov_153_180221_680 or NODE_2_length_928667_cov_181_761190_686 or NODE_5_length_225508_cov_195_853064_186 | -
HACD2i: 3-hydroxyacyl-CoA dehydrogenase (3-oxohexanoyl-CoA) | (S)-3-Hydroxyhexanoyl-CoA + NAD+ -> 3-Oxohexanoyl-CoA + H+ + NADH | cytosol | 1.1.1.211, 1.1.1.35 | NODE_1_length_1213536_cov_153_180221_680 | -
HACD8: 3-hydroxyacyl-CoA dehydrogenase (3-oxooctadecanoyl-CoA), peroxisomal | 3-Oxooctadecanoyl-CoA + H+ + NADH <-> (S)-3-Hydroxyoctadecanoyl-CoA + NAD+ | cytosol | 1.1.1.35 | NODE_1_length_1213536_cov_153_180221_680 or NODE_2_length_928667_cov_181_761190_686 or NODE_5_length_225508_cov_195_853064_186 | -
HACD8i: 3-hydroxyacyl-CoA dehydrogenase (3-oxooctadecanoyl-CoA) | (S)-3-Hydroxyoctadecanoyl-CoA + NAD+ -> 3-Oxooctadecanoyl-CoA + H+ + NADH | cytosol | 1.1.1.35 | NODE_1_length_1213536_cov_153_180221_680 | -